detoxification of reactive carbonyls in chloroplasts in an organism or community that the file does not name
Subsystem of miBC2022_Anaerocaecibacter_muris_CLA_AA_M11-draft (thh32/MiMiC2), a genome-scale metabolic model of an organism or community that the file does not name. It holds 4 reactions and 2 genes.

reaction | equation | compartment | EC | gene rule | PMID
Ethanol:NADP+ oxidoreductase | NADP + Ethanol <-> H+ + NADPH + Acetaldehyde | cytosol | 1.1.1.2 | NODE_8_length_73368_cov_449.581640_65866_64727 or NODE_9_length_69915_cov_456.240528_41241_38659 | -
Glycerol:NADP+ oxidoreductase | NADP + Glycerol <-> H+ + NADPH + D-Glyceraldehyde | cytosol | 1.1.1.2 | NODE_8_length_73368_cov_449.581640_65866_64727 or NODE_9_length_69915_cov_456.240528_41241_38659 | -
indole-3-ethanol:NADP+ oxidoreductase | NADP + Tryptophol <-> H+ + NADPH + Indoleacetaldehyde | cytosol | 1.1.1.2 | NODE_8_length_73368_cov_449.581640_65866_64727 or NODE_9_length_69915_cov_456.240528_41241_38659 | -
6-Hydroxyhexanoate:NADP+ oxidoreductase | NADP + 6-Hydroxyhexanoate <-> H+ + NADPH + 6-Oxohexanoate | cytosol | 1.1.1.2 | NODE_8_length_73368_cov_449.581640_65866_64727 or NODE_9_length_69915_cov_456.240528_41241_38659 | -